Generated from BioCyc Pathway/Genome Database (bernardnguyen/RetSynth): PWY-7587, PWY-7596
Organism: an organism or community that the file does not name
3 reactions and 3 genes.

1. glycerol-3-phosphate acyltransferase (C18:0), EC 2.3.1.15
   sn-glycerol 3-phosphate + a stearoyl-[acp] => 1-stearoyl-sn-glycerol 3-phosphate + a holo-[acyl-carrier protein]  (CCO-CYTOSOL)

2. RXN-16067, EC 2.3.1.51
   a long-chain acyl-[acyl-carrier protein] + 1-stearoyl-sn-glycerol 3-phosphate => a 1-stearoyl 2-acyl-sn-glycerol 3-phosphate + a holo-[acyl-carrier protein]  (CCO-CYTOSOL)
   Genes: (G-43773) or (G-43772)

3. RXN-16023, EC 1.14.19.28
   a 1-stearoyl 2-acyl-sn-glycerol 3-phosphate + 2 a reduced ferredoxin [iron-sulfur] cluster + oxygen + 2 H+ => a 1-oleoyl 2-acyl-sn-glycerol 3-phosphate + 2 an oxidized ferredoxin [iron-sulfur] cluster + 2 H2O  (CCO-CYTOSOL)
   Genes: G-43759

Genes: G-43773, G-43772, G-43759